AGORA 1.03 Lactobacillus oris F0423: Vitamin B2 metabolism
Organism: Lactobacillus oris F0423
13 reactions and 15 genes.

- D-ribulose 5-phosphate(2-) -> 3,4-dihydroxy-2-butanone 4-phosphate + Formate + H+ in the cytosol. 3,4-Dihydroxy-2-butanone-4-phosphate synthase (EC 4.1.99.12), encoded by 944562.4.peg.1229 or 944562.4.peg.1260.
- 4-(1-D-Ribitylamino)-5-aminouracil + 3,4-dihydroxy-2-butanone 4-phosphate -> 6,7-Dimethyl-8-(1-D-ribityl)lumazine + 2 H2O + phosphate in the cytosol. riboflavin synthase (EC 2.5.1.78, 2.5.1.9), encoded by 944562.4.peg.1259.
- 2 6,7-Dimethyl-8-(1-D-ribityl)lumazine -> 4-(1-D-Ribitylamino)-5-aminouracil + Riboflavin in the cytosol. riboflavin synthase (EC 2.5.1.9), encoded by 944562.4.peg.1261.
- H+ + NADH + Riboflavin -> NAD+ + Reduced riboflavin in the cytosol. flavin reductase (NAD) (EC 1.5.1.36, 1.5.1.41), encoded by g.28499.CDS.1658 or g.28499.CDS.1372.
- ATP + Riboflavin -> ADP + FMN + H+ in the cytosol. Riboflavin Kinase (EC 2.7.1.26), encoded by 944562.4.peg.664.
- ATP + FMN + H+ -> FAD + Diphosphate in the cytosol. FMN Adenylyltransferase (EC 2.7.7.2), encoded by 944562.4.peg.664.
- 4 Fe2+ + 4 H+ + O2 -> 4 Fe3+ + 2 H2O in the cytosol. Ferroxidase (EC 1.16.3.1), encoded by g.28499.CDS.1201 or g.28499.CDS.1026.
- GTP + 3 H2O -> 2,5-Diamino-6-hydroxy-4-(5-phosphoribosylamino)-pyrimidine + Formate + 2 H+ + Diphosphate in the cytosol. GTP cyclohydrolase II, encoded by g.28499.CDS.1373.
- 2,5-Diamino-6-hydroxy-4-(5-phosphoribosylamino)-pyrimidine + H2O + H+ -> 5-Amino-6-(5-phosphoribosylamino)uracil + Ammonium in the cytosol. diaminohydroxyphosphoribosylaminopyrimidine deaminase, encoded by g.28499.CDS.1800 and g.28499.CDS.1800.
- 5-Amino-6-(5-phosphoribosylamino)uracil + H+ + NADPH -> 5-Amino-6-(5-phosphoribitylamino)uracil + NADP+ in the cytosol. 5-amino-6-(5-phosphoribosylamino)uracil reductase (EC 1.1.1.193), encoded by 944562.4.peg.1262.
- GTP + 3 H2O -> 2,5-Diamino-6-(ribosylamino)-4-(3H)-pyrimidinone 5-phosphate + Formate + 2 H+ + Diphosphate in the cytosol. GTP cyclohydrolase II (25drapp) (EC 3.5.4.25), encoded by 944562.4.peg.1260.
- 2,5-Diamino-6-(ribosylamino)-4-(3H)-pyrimidinone 5-phosphate + H2O + H+ -> 5-Amino-6-(5-phosphoribosylamino)uracil + Ammonium in the cytosol. diaminohydroxyphosphoribosylaminopryrimidine deaminase (25drapp) (EC 3.5.4.26), encoded by 944562.4.peg.1262.
- ATP + GTP -> AMP + Guanosine 3-diphosphate 5-triphosphate + H+ in the cytosol. GTP diphosphokinase (EC 2.7.6.5), encoded by g.28499.CDS.468 or (g.28499.CDS.1694 or g.28499.CDS.192).

Genes: 944562.4.peg.1262, 944562.4.peg.1229, 944562.4.peg.1260, g.28499.CDS.1800, g.28499.CDS.1201, g.28499.CDS.1026, g.28499.CDS.1658, g.28499.CDS.1372, 944562.4.peg.664, g.28499.CDS.1373, g.28499.CDS.468, g.28499.CDS.1694, g.28499.CDS.192, 944562.4.peg.1259, 944562.4.peg.1261